Reactions with no subsystem in Chromobacterium violaceum (strain ATCC 12472 / DSM 30191 / JCM 1249 / NBRC 12614 / NCIMB 9131 / NCTC 9757) (part 2 of 6)
Subsystem of Path2Models BMID000000140220, a genome-scale metabolic model of Chromobacterium violaceum (strain ATCC 12472 / DSM 30191 / JCM 1249 / NBRC 12614 / NCIMB 9131 / NCTC 9757). It holds 822 reactions and 643 genes.

reaction | equation | compartment | EC | gene rule | PMID
MNXR61130_i: acyl-ACP:sn-glycerol-3-phosphate 1-O-acyltransferase | sn-glycerol 3-phosphate(2-) + acyl-[acyl-carrier protein] <=> 1-acyl-sn-glycerol 3-phosphate + holo-[acyl-carrier protein] | intracellular | 2.3.1.15 | MetaCyc_GHUD_3499_MONOMER | -
MNXR37890_i | H(+) + cis-vaccenate + holo-[acyl-carrier protein] <=> a cis-vaccenoyl-[acp] + H2O | intracellular | 3.1.2.14 | - | -
MNXR23894_i | H(+) + a cis-vaccen-2-enoyl-[acp] + NADPH <=> a cis-vaccenoyl-[acp] + NADP(+) | intracellular | - | - | -
RXN-14050 | 1-pyrroline-3-hydroxy-5-carboxylate + NADP(+) + 2 H2O <=> NADPH + H(+) + 4-hydroxy-L-glutamate: C5H8NO5 | intracellular | - | MetaCyc_GHUD_1585_MONOMER | -
MNXR20356_i | H(+) + an oxidized flavodoxin + NADPH <=> a reduced flavodoxin + NADP(+) | intracellular | 1.18.1.2 | MetaCyc_GHUD_899_MONOMER or MetaCyc_GHUD_4147_MONOMER | -
MNXR24365_i | H2O + dATP + an oxidized flavodoxin <=> ATP + a reduced flavodoxin | intracellular | - | - | -
MNXR24366_i | H2O + dGTP(3-) + an oxidized flavodoxin <=> a reduced flavodoxin + GTP | intracellular | - | - | -
MNXR24363_i | H2O + dCTP(3-) + an oxidized flavodoxin <=> a reduced flavodoxin + CTP(3-) | intracellular | - | - | -
MNXR24364_i | H2O + an oxidized flavodoxin + dUTP(3-) <=> UTP (3-) + a reduced flavodoxin | intracellular | - | - | -
RXN-13837 | 7-oxoheptanoyl-[acyl-carrier-protein]: + an oxidized flavodoxin + H2O <=> a pimelyl-[acp] + a reduced flavodoxin + H(+) | intracellular | - | - | -
MNXR21513_i | H(+) + a pimelyl-[acp] + methanol <=> a pimelyl-[acp] methyl ester + H2O | intracellular | 3.1.1.85 | MetaCyc_GHUD_4498_MONOMER | -
MNXR21512_i | H(+) + an enoylpimelyl-[acp] methyl ester + NADPH <=> a pimelyl-[acp] methyl ester + NADP(+) | intracellular | 1.3.1.10 | MetaCyc_GHUD_1630_MONOMER or MetaCyc_GHUD_3838_MONOMER | -
MNXR7654_i: 5,6,7,8-tetrahydropteridine:NADP+ oxidoreductase | H(+) + 6,7-dihydropteridine + NADPH <=> 5,6,7,8-tetrahydropteridine + NADP(+) | intracellular | 1.5.1.34 | MetaCyc_GHUD_3582_MONOMER or MetaCyc_GHUD_2299_MONOMER | -
RXN-14023 | glycolaldehyde + H(+) + NADPH <=> ethylene glycol + NADP(+) | intracellular | - | MetaCyc_GHUD_4196_MONOMER | -
MNXR62516_i | H(+) + H(+) + apo-4'-lycopenoate + NADPH <=> apo-4'-lycopenal + H2O + NADP(+) | intracellular | 1.2.1.- | MetaCyc_GHUD_4196_MONOMER | -
MNXR55919_i: squalene synthase | H(+) + 2 Farnesyl diphosphate + NADPH <=> 2 diphosphate(3-) + squalene + NADP(+) | intracellular | 2.5.1.21 | MetaCyc_GHUD_4093_MONOMER | -
RXN-14014 | (4S)-4-hydroxy-2,3,4,5-tetrahydro-(2S)-dipicolinate + NADPH + H(+) <=> (S)-2,3,4,5-tetrahydrodipicolinate(2-) + NADP(+) + H2O | intracellular | - | MetaCyc_GHUD_1844_MONOMER | -
MNXR61626_i | H(+) + NADPH + acetoacetyl-CoA <=> (S)-3-hydroxybutanoyl-CoA(4-) + NADP(+) | intracellular | 1.1.1.157 | MetaCyc_GHUD_2141_MONOMER | -
MNXR62429_i | H(+) + NADH(2-) + acetoacetyl-CoA <=> (S)-3-hydroxybutanoyl-CoA(4-) + NAD(+) | intracellular | 1.1.1.35 | MetaCyc_GHUD_2779_MONOMER | -
MNXR22890_i | H(+) + NADH(2-) + isobutyraldehyde <=> isobutanol + NAD(+) | intracellular | 1.1.1.1 | MetaCyc_GHUD_752_MONOMER or MetaCyc_GHUD_820_MONOMER or MetaCyc_GHUD_1166_MONOMER or MetaCyc_GHUD_2106_MONOMER or MetaCyc_GHUD_2787_MONOMER | -
MNXR16307_i: 4-(phosphonooxy)threonine:NAD oxidoreductase | NADH(2-) + 3-ammonio-2-oxopropyl phosphate(1-) + CO(2) <=> 4-(phosphonooxy)-L-threonine + NAD(+) | intracellular | 1.1.1.262 | MetaCyc_GHUD_4347_MONOMER | -
MNXR22689_i | H(+) + NADH(2-) + 3-indoleglycolaldehyde <=> NAD(+) + indole-3-glycol | intracellular | 1.1.1.1 | MetaCyc_GHUD_752_MONOMER or MetaCyc_GHUD_820_MONOMER or MetaCyc_GHUD_1166_MONOMER or MetaCyc_GHUD_2106_MONOMER or MetaCyc_GHUD_2787_MONOMER | -
MNXR6821_i | H(+) + NADH(2-) + D-xylulose <=> D-arabinitol + NAD(+) | intracellular | 1.1.1.11 | - | -
MNXR21032_i | H(+) + NADH(2-) + (5-hydroxyindol-3-yl)acetaldehyde <=> NAD(+) + 5-hydroxytryptophol | intracellular | 1.1.1.1 | MetaCyc_GHUD_752_MONOMER or MetaCyc_GHUD_820_MONOMER or MetaCyc_GHUD_1166_MONOMER or MetaCyc_GHUD_2106_MONOMER or MetaCyc_GHUD_2787_MONOMER | -
MNXR16261_i: 3-Methylbutanol:NAD(P) oxidoreductase | H(+) + NADH(2-) + 3-methylbutanal <=> isoamylol + NAD(+) | intracellular | 1.1.1.1, 1.1.1.265 | MetaCyc_GHUD_752_MONOMER or MetaCyc_GHUD_820_MONOMER or MetaCyc_GHUD_1166_MONOMER or MetaCyc_GHUD_2106_MONOMER or MetaCyc_GHUD_2787_MONOMER | -
RXN66-478 | phytol + NAD(+) <=> phytenal: C20H38O + NADH(2-) + H(+) | intracellular | - | MetaCyc_GHUD_752_MONOMER or MetaCyc_GHUD_820_MONOMER or MetaCyc_GHUD_1166_MONOMER or MetaCyc_GHUD_2106_MONOMER or MetaCyc_GHUD_2787_MONOMER | -
MNXR21100_i | H(+) + NADH(2-) + 3-methoxy-4-hydroxyphenylglycolaldehyde <=> 3-methoxy-4-hydroxyphenylglycol + NAD(+) | intracellular | 1.1.1.1 | MetaCyc_GHUD_752_MONOMER or MetaCyc_GHUD_820_MONOMER or MetaCyc_GHUD_1166_MONOMER or MetaCyc_GHUD_2106_MONOMER or MetaCyc_GHUD_2787_MONOMER | -
MNXR8926_i: Secondary_alcohol:NAD+ oxidoreductase | H(+) + NADH(2-) + ketone <=> a secondary alcohol + NAD(+) | intracellular | 1.1.1.1, 1.1.1.- | MetaCyc_GHUD_752_MONOMER or MetaCyc_GHUD_820_MONOMER or MetaCyc_GHUD_1166_MONOMER or MetaCyc_GHUD_2106_MONOMER or MetaCyc_GHUD_2787_MONOMER | -
MNXR26379_i | 2 H(+) + NADH(2-) + urate <=> 9H-xanthine + H2O + NAD(+) | intracellular | 1.17.1.4 | - | -
MNXR64215_i | H2O + 2 NAD(+) + UDP-N-acetyl-alpha-D-mannosamine <=> 3 H(+) + 2 NADH(2-) + UDP-N-acetyl-beta-D-mannosaminouronate | intracellular | 1.1.1.- | MetaCyc_GHUD_4121_MONOMER | -
MNXR56888_i | H(+) + UDP + beta-D-ManNAcA-(1->4)-alpha-D-GlcNAc-1-diphospho-ditrans,octacis-undecaprenol <=> N-acetyl-D-glucosaminyldiphospho-ditrans,octacis-undecaprenol + UDP-N-acetyl-beta-D-mannosaminouronate | intracellular | 2.4.1.180 | - | -
MNXR39721_i: UDP-N-acetyl-D-glucosamine:undecaprenyl-phosphate N-acetyl-D-glucosamine phosphotransferase | UDP-N-acetyl-alpha-D-glucosamine(2-) + ditrans,octacis-undecaprenyl phosphate <=> N-acetyl-D-glucosaminyldiphospho-ditrans,octacis-undecaprenol + UMP(2-) | intracellular | 2.7.8.33 | MetaCyc_GHUD_4118_MONOMER | -
RXN-14025 | UMP(2-) + H2O <=> uridine + phosphate | intracellular | - | - | -
MNXR6175_i | H2O + uridine <=> uracil + aldehydo-D-ribose | intracellular | 3.2.2.3 | - | -
MNXR22786_i | H(+) + ribose-1-arsenate + dihydrolipoate <=> lipoate + aldehydo-D-ribose + arsenite(1-) | intracellular | - | MetaCyc_GHUD_2495_MONOMER | -
MNXR5507_i | H2O + cytidine <=> aldehydo-D-ribose + cytosine | intracellular | 3.2.2.- | - | -
MNXR24172_i | H2O + guanosine <=> aldehydo-D-ribose + guanine | intracellular | 3.2.2.1 | - | -
MNXR20082_i | H2O + adenosine <=> adenine + aldehydo-D-ribose | intracellular | 3.2.2.7 | - | -
MNXR62118_i | H(+) + ADP + D-ribose 5-phosphate <=> aldehydo-D-ribose + ATP | intracellular | 2.7.1.15 | MetaCyc_GHUD_3084_MONOMER or MetaCyc_GHUD_4399_MONOMER | -
MNXR24255_i | beta-D-ribose <=> aldehydo-D-ribose | intracellular | - | - | -
MNXR24377_i | CO(2) + adenine + succinate(2-) + acetaldehyde <=> 1-ethyladenine + 2-oxoglutarate + dioxygen | intracellular | 1.14.11.33 | MetaCyc_GHUD_3277_MONOMER | -
MNXR19607_i | 2 H(+) + a [2-oxoglutarate dehydrogenase E2 protein] N6-lipoyl-L-lysine + 2-oxoglutarate <=> a [2-oxoglutarate dehydrogenase E2 protein] N6-S-succinyldihydrolipoyl-L-lysine + CO(2) | intracellular | 1.2.4.2 | MetaCyc_GHUD_1095_MONOMER | -
MNXR63852_i | H(+) + a [2-oxoglutarate dehydrogenase E2 protein] N6-dihydrolipoyl-L-lysine + succinyl-CoA <=> CoA + a [2-oxoglutarate dehydrogenase E2 protein] N6-S-succinyldihydrolipoyl-L-lysine | intracellular | 2.3.1.61 | MetaCyc_GHUD_1096_MONOMER | -
MNXR11510_i | 2 H(+) + urea-1-carboxylate + ADP + phosphate <=> urea + CO(2) + H2O + ATP | intracellular | 6.3.4.6 | - | -
MNXR8335_i: 1-Carboxyvinyl carboxyphosphonate phosphorylmutase (decarboxylating) | H(+) + 1-carboxylatovinyl carboxylatophosphonate(3-) <=> CO(2) + 3-[hydroxy(oxido)phosphoranyl]pyruvate(2-) | intracellular | 2.7.8.23 | MetaCyc_GHUD_1559_MONOMER | -
MNXR62640_i | 2 H(+) + 2-Methyl-4-amino-5-hydroxymethylpyrimidine diphosphate + 2-(2-carboxy-4-methylthiazol-5-yl)ethyl phosphate <=> diphosphate(3-) + CO(2) + thiamine(1+) monophosphate(2-) | intracellular | 2.5.1.3 | MetaCyc_GHUD_150_MONOMER | -
MNXR61836_i | H(+) + glycine + succinyl-CoA <=> CoA + CO(2) + 5-aminolevulinate | intracellular | 2.3.1.37 | MetaCyc_GHUD_815_MONOMER | -
MNXR37884_i | CO(2) + a 3-oxo-myristoyl-[acp] + holo-[acyl-carrier protein] <=> a dodecanoyl-[acp] + a malonyl-[acp] | intracellular | 2.3.1.41 | MetaCyc_GHUD_817_MONOMER or MetaCyc_GHUD_911_MONOMER or MetaCyc_GHUD_1120_MONOMER or MetaCyc_GHUD_1588_MONOMER or MetaCyc_GHUD_1829_MONOMER or MetaCyc_GHUD_2502_MONOMER or MetaCyc_GHUD_3494_MONOMER or MetaCyc_GHUD_3498_MONOMER or MetaCyc_GHUD_4049_MONOMER or MetaCyc_GHUD_4050_MONOMER | -
MNXR37881_i | CO(2) + a 3-oxo-octanoyl-[acp] + holo-[acyl-carrier protein] <=> a malonyl-[acp] + a hexanoyl-[acp] | intracellular | 2.3.1.41 | MetaCyc_GHUD_817_MONOMER or MetaCyc_GHUD_1120_MONOMER or MetaCyc_GHUD_1588_MONOMER or MetaCyc_GHUD_2502_MONOMER or MetaCyc_GHUD_3494_MONOMER or MetaCyc_GHUD_3498_MONOMER or MetaCyc_GHUD_4049_MONOMER or MetaCyc_GHUD_4050_MONOMER | -
MNXR24531_i | CoA + CO(2) + a 3-oxo-behenoyl-[acp] <=> icosanoyl-CoA(4-) + a malonyl-[acp] | intracellular | 2.3.1.41 | MetaCyc_GHUD_817_MONOMER or MetaCyc_GHUD_1120_MONOMER or MetaCyc_GHUD_1588_MONOMER or MetaCyc_GHUD_2502_MONOMER or MetaCyc_GHUD_3494_MONOMER or MetaCyc_GHUD_3498_MONOMER or MetaCyc_GHUD_4049_MONOMER or MetaCyc_GHUD_4050_MONOMER | -
MNXR37882_i | CO(2) + a 3-oxo-decanoyl-[acp] + holo-[acyl-carrier protein] <=> an octanoyl-[acp] + a malonyl-[acp] | intracellular | 2.3.1.41 | MetaCyc_GHUD_817_MONOMER or MetaCyc_GHUD_1120_MONOMER or MetaCyc_GHUD_1588_MONOMER or MetaCyc_GHUD_2502_MONOMER or MetaCyc_GHUD_3494_MONOMER or MetaCyc_GHUD_3498_MONOMER or MetaCyc_GHUD_4049_MONOMER or MetaCyc_GHUD_4050_MONOMER | -
MNXR63794_i | H(+) + an octanoyl-[acp] + malonyl-CoA <=> CoA + CO(2) + a 3-oxo-decanoyl-[acp] | intracellular | 2.3.1.41 | MetaCyc_GHUD_817_MONOMER or MetaCyc_GHUD_911_MONOMER or MetaCyc_GHUD_1120_MONOMER or MetaCyc_GHUD_1588_MONOMER or MetaCyc_GHUD_1829_MONOMER or MetaCyc_GHUD_2502_MONOMER or MetaCyc_GHUD_3494_MONOMER or MetaCyc_GHUD_3498_MONOMER or MetaCyc_GHUD_4049_MONOMER or MetaCyc_GHUD_4050_MONOMER | -
MNXR23871_i | H(+) + NADPH + a 3-oxo-decanoyl-[acp] <=> NADP(+) + an (R)-3-hydroxydecanoyl-[acp] | intracellular | 1.1.1.100 | - | -
MNXR20342_i | H2O + a trans-Δ2-decenoyl-[acp] <=> an (R)-3-hydroxydecanoyl-[acp] | intracellular | 4.2.1.59 | MetaCyc_GHUD_911_MONOMER or MetaCyc_GHUD_1829_MONOMER | -
MNXR1609_i: 2-dehydro-D-gluconate:NADP+ 2-oxidoreductase | H(+) + NADPH + 2,5-didehydro-D-gluconate <=> NADP(+) + 2-dehydro-D-gluconate | intracellular | 1.1.1.274 | MetaCyc_GHUD_712_MONOMER | -
MNXR3850_i: nitric oxide, NADPH2:oxygen oxidoreductase | H(+) + 2 nitrate + NADP(+) <=> 2 nitric oxide + 2 dioxygen + NADPH | intracellular | 1.14.12.17 | MetaCyc_GHUD_3570_MONOMER | -
MNXR63083_i | 3 H(+) + a reduced c-type cytochrome + nitric oxide <=> ferricytochrome c + hydroxylamine | intracellular | 1.7.2.- | - | -
MNXR61915_i | 2 H2O + 2 ferricytochrome c <=> 2 a reduced c-type cytochrome + hydrogen peroxide | intracellular | 1.11.1.5 | MetaCyc_GHUD_300_MONOMER | -
MNXR62554_i | H2O + 2 ferricytochrome c + dinitrogen <=> 2 H(+) + 2 a reduced c-type cytochrome + dinitrogen oxide | intracellular | 1.7.2.4 | - | -
MNXR61976_i | H2O + 2 ferricytochrome c + hydroxylamine <=> 5 H(+) + nitrite + 2 a reduced c-type cytochrome | intracellular | 1.7.2.- | - | -
MNXR63084_i | a reduced c-type cytochrome + an oxidized cytochrome c554 <=> a reduced cytochrome c554 + ferricytochrome c | intracellular | - | - | -
MNXR64192_i | H2O + 2 ferricytochrome c + HSO(3)(-) <=> 2 a reduced c-type cytochrome + sulfate | intracellular | 1.8.2.1 | MetaCyc_GHUD_158_MONOMER or MetaCyc_GHUD_159_MONOMER | -
MNXR61914_i | 2 H2O + 4 ferricytochrome c <=> 4 a reduced c-type cytochrome + dioxygen | intracellular | 1.9.3.1 | MetaCyc_GHUD_609_MONOMER or MetaCyc_GHUD_610_MONOMER or MetaCyc_GHUD_613_MONOMER or MetaCyc_GHUD_1200_MONOMER or MetaCyc_GHUD_1202_MONOMER or MetaCyc_GHUD_1203_MONOMER or MetaCyc_GHUD_4507_MONOMER | -
MNXR62050_i | H2O + 2 ferricytochrome c + dinitrogen oxide <=> 2 H(+) + 2 a reduced c-type cytochrome + 2 nitric oxide | intracellular | 1.7.2.5 | MetaCyc_GHUD_3576_MONOMER | -
MNXR62051_i | H2O + nitric oxide + ferricytochrome c <=> 2 H(+) + nitrite + a reduced c-type cytochrome | intracellular | 1.7.2.1 | MetaCyc_GHUD_2062_MONOMER | -
MNXR19333_i | nitroethane + dioxygen <=> nitrite + acetaldehyde + MNXM9214_i | intracellular | 1.13.12.16 | MetaCyc_GHUD_4150_MONOMER | -
MNXR1047_i | 2 H2O + acetaldehyde <=> hydrogen peroxide + ethanol | intracellular | 1.11.1.6 | MetaCyc_GHUD_3644_MONOMER | -
MNXR23435_i | ethanol + phosphate <=> ethyl phosphate(2-) + H2O | intracellular | 3.1.3.1 | MetaCyc_GHUD_1554_MONOMER or MetaCyc_GHUD_1555_MONOMER | -
MNXR8202_i: fluoroacetaldehyde:L-threonine aldehydetransferase | 4-fluoro-L-threonine zwitterion + acetaldehyde <=> L-threonine zwitterion + fluoroacetaldehyde | intracellular | 2.2.1.8 | - | -
MNXR8037_i: fluoroacetaldehyde:NAD+ oxidoreductase | H2O + fluoroacetaldehyde + NAD(+) <=> 2 H(+) + NADH(2-) + fluoroacetate | intracellular | 1.2.1.69 | - | -
MNXR23091_i | 2 H2O + L-1-piperideine-6-carboxylate + NAD(+) <=> H(+) + NADH(2-) + L-2-aminoadipate | intracellular | 1.2.1.- | MetaCyc_GHUD_4023_MONOMER | -
MNXR22914_i | H(+) + NADH(2-) + 3-methylthiopropanal <=> 3-methylthiopropanol + NAD(+) | intracellular | 1.1.1.1 | MetaCyc_GHUD_752_MONOMER or MetaCyc_GHUD_820_MONOMER or MetaCyc_GHUD_1166_MONOMER or MetaCyc_GHUD_2106_MONOMER or MetaCyc_GHUD_2787_MONOMER | -
MNXR62610_i | H(+) + NADH(2-) + 3-oxodecanoyl-CoA <=> (S)-3-hydroxydecanoyl-CoA + NAD(+) | intracellular | 1.1.1.35 | MetaCyc_GHUD_2779_MONOMER | -
MNXR61460_i | H(+) + NADH(2-) + bicarbonate + propanoyl-CoA <=> CoA + H2O + 2-methyl-3-oxopropanoate + NAD(+) | intracellular | 1.2.1.27 | MetaCyc_GHUD_1478_MONOMER or MetaCyc_GHUD_2140_MONOMER | -
MNXR62331_i | H(+) + NADH(2-) + bicarbonate + propanoyl-CoA <=> CoA + H2O + NAD(+) + (S)-methylmalonate semialdehyde | intracellular | 1.2.1.27 | - | -
RXN-14056 | (R)-methylmalonate-semialdehyde <=> (S)-methylmalonate semialdehyde | intracellular | - | - | -
MNXR62629_i | H(+) + NADH(2-) + 3-oxohexanoyl-CoA <=> (S)-3-hydroxyhexanoyl-CoA + NAD(+) | intracellular | 1.1.1.35 | MetaCyc_GHUD_2779_MONOMER | -
MNXR21331_i | H(+) + NADH(2-) + 4-hydroxybenzoyl-acetyl-CoA <=> 3-(4-hydroxyphenyl)-3-hydroxy-propionyl-CoA + NAD(+) | intracellular | 1.1.1.35 | MetaCyc_GHUD_2779_MONOMER | -
MNXR21330_i | H2O + 4-coumaroyl-CoA <=> 3-(4-hydroxyphenyl)-3-hydroxy-propionyl-CoA | intracellular | 4.2.1.17 | MetaCyc_GHUD_1600_MONOMER or MetaCyc_GHUD_1812_MONOMER or MetaCyc_GHUD_2137_MONOMER or MetaCyc_GHUD_2138_MONOMER or MetaCyc_GHUD_2541_MONOMER or MetaCyc_GHUD_3126_MONOMER | -
RXN0-7024 | (-)-ureidoglycolate + NAD(+) <=> oxalurate + NADH(2-) + H(+) | intracellular | - | - | -
MNXR22345_i | H(+) + NADH(2-) + 3-[(3aS,4S,5R,7aS)-5-hydroxy-7a-methyl-1-oxo-octahydro-1H-inden-4-yl]-3-oxopropanoyl-CoA <=> NAD(+) + 3-[(3aS,4S,5R,7aS)-5-hydroxy-7a-methyl-1-oxo-octahydro-1H-inden-4-yl]-3-hydroxypropanoyl-CoA | intracellular | 1.1.1.35 | MetaCyc_GHUD_2779_MONOMER | -
MNXR22344_i | H2O + (2E)-3-[(3aS,4S,5R,7aS)-5-hydroxy-7a-methyl-1-oxo-octahydro-1H-inden-4-yl]prop-2-enoyl-CoA <=> 3-[(3aS,4S,5R,7aS)-5-hydroxy-7a-methyl-1-oxo-octahydro-1H-inden-4-yl]-3-hydroxypropanoyl-CoA | intracellular | 4.2.1.- | - | -
MNXR3956_i: 3-methyl-2-oxobutanoate:NAD+ oxidoreductase (CoA-mehtylpropanoylating) | CoA + 3-methyl-2-oxobutanoate + NAD(+) <=> NADH(2-) + CO(2) + isobutyryl-CoA | intracellular | 1.2.1.25 | - | -
MNXR63796_i | H(+) + a dodecanoyl-[acp] + malonyl-CoA <=> CoA + CO(2) + a 3-oxo-myristoyl-[acp] | intracellular | 2.3.1.41 | MetaCyc_GHUD_817_MONOMER or MetaCyc_GHUD_911_MONOMER or MetaCyc_GHUD_1120_MONOMER or MetaCyc_GHUD_1588_MONOMER or MetaCyc_GHUD_1829_MONOMER or MetaCyc_GHUD_2502_MONOMER or MetaCyc_GHUD_3494_MONOMER or MetaCyc_GHUD_3498_MONOMER or MetaCyc_GHUD_4049_MONOMER or MetaCyc_GHUD_4050_MONOMER | -
MNXR23878_i | H(+) + NADPH + a 3-oxo-myristoyl-[acp] <=> NADP(+) + an (3R)-3-hydroxymyristoyl-[acp] | intracellular | 1.1.1.100 | - | -
MNXR38093_i | H(+) + UDP-2,3-bis(3-hydroxytetradecanoyl)-D-glucosamine(2-) + holo-[acyl-carrier protein] <=> UDP-3-O-[(3R)-3-hydroxytetradecanoyl]-D-glucosamine(1-) + an (3R)-3-hydroxymyristoyl-[acp] | intracellular | 2.3.1.191 | MetaCyc_GHUD_2261_MONOMER | -
MNXR38095_i | UDP-N-acetyl-alpha-D-glucosamine(2-) + an (3R)-3-hydroxymyristoyl-[acp] <=> UDP-3-O-[(3R)-3-hydroxytetradecanoyl]-N-acetyl-alpha-D-glucosamine + holo-[acyl-carrier protein] | intracellular | 2.3.1.129 | MetaCyc_GHUD_2263_MONOMER | -
MNXR37479_i | intracellular S0 + holo-[acyl-carrier protein] <=> a perthiol + intracellular S0 | intracellular | - | - | -
MNXR37480_i | a DsrEFH complex + a perthiol <=> [DsrEFH complex] persulfide + holo-[acyl-carrier protein] | intracellular | - | - | -
MNXR21810_i | a DsrEFH complex + [DsrC] persulfide <=> [DsrEFH complex] persulfide + a DsrC sulfur carrier protein | intracellular | - | - | -
MNXR21792_i | a DsrC protein with an intramolecular disulfide bond <=> a DsrC sulfur carrier protein | intracellular | - | - | -
MNXR37883_i | CO(2) + a 3-oxo-dodecanoyl-[acp] + holo-[acyl-carrier protein] <=> a decanoyl-[acp] + a malonyl-[acp] | intracellular | 2.3.1.41 | MetaCyc_GHUD_817_MONOMER or MetaCyc_GHUD_1120_MONOMER or MetaCyc_GHUD_1588_MONOMER or MetaCyc_GHUD_2502_MONOMER or MetaCyc_GHUD_3494_MONOMER or MetaCyc_GHUD_3498_MONOMER or MetaCyc_GHUD_4049_MONOMER or MetaCyc_GHUD_4050_MONOMER | -
MNXR63795_i | H(+) + a decanoyl-[acp] + malonyl-CoA <=> CoA + CO(2) + a 3-oxo-dodecanoyl-[acp] | intracellular | 2.3.1.41 | MetaCyc_GHUD_817_MONOMER or MetaCyc_GHUD_911_MONOMER or MetaCyc_GHUD_1120_MONOMER or MetaCyc_GHUD_1588_MONOMER or MetaCyc_GHUD_1829_MONOMER or MetaCyc_GHUD_2502_MONOMER or MetaCyc_GHUD_3494_MONOMER or MetaCyc_GHUD_3498_MONOMER or MetaCyc_GHUD_4049_MONOMER or MetaCyc_GHUD_4050_MONOMER | -
MNXR23874_i | H(+) + NADPH + a 3-oxo-dodecanoyl-[acp] <=> a (R)-3-hydroxydodecanoyl-[acp] + NADP(+) | intracellular | 1.1.1.100 | - | -
MNXR23875_i | H2O + a trans dodec-2-enoyl-[acp] <=> a (R)-3-hydroxydodecanoyl-[acp] | intracellular | 4.2.1.59 | - | -
MNXR62989_i | H(+) + NADPH + 3-oxo-docosapentaenoyl-CoA <=> NADP(+) + 3-hydroxy-docosapentaenoyl-CoA | intracellular | 1.1.1.100 | MetaCyc_GHUD_1593_MONOMER or MetaCyc_GHUD_2766_MONOMER or MetaCyc_GHUD_3496_MONOMER or MetaCyc_GHUD_3671_MONOMER or MetaCyc_GHUD_4048_MONOMER | -
MNXR23861_i | H(+) + NADPH + an acetoacetyl-[acp] <=> NADP(+) + a (R)-3-hydroxybutanoyl-[acp] | intracellular | 1.1.1.100 | MetaCyc_GHUD_911_MONOMER or MetaCyc_GHUD_1593_MONOMER or MetaCyc_GHUD_1829_MONOMER or MetaCyc_GHUD_2766_MONOMER or MetaCyc_GHUD_3496_MONOMER or MetaCyc_GHUD_3671_MONOMER or MetaCyc_GHUD_4048_MONOMER | -
MNXR20006_i | H2O + a crotonyl-[acp] <=> a (R)-3-hydroxybutanoyl-[acp] | intracellular | 4.2.1.59 | MetaCyc_GHUD_911_MONOMER or MetaCyc_GHUD_1829_MONOMER | -
MNXR62733_i | H(+) + NADPH + 3-oxo-eicosatrienoyl-CoA <=> NADP(+) + 3-hydroxy-eicosatrienoyl-CoA | intracellular | 1.1.1.100 | MetaCyc_GHUD_1593_MONOMER or MetaCyc_GHUD_2766_MONOMER or MetaCyc_GHUD_3496_MONOMER or MetaCyc_GHUD_3671_MONOMER or MetaCyc_GHUD_4048_MONOMER | -
MNXR64086_i | H(+) + a cis-delta17-3-oxo-C36:1-[acp] + NADPH <=> a cis-delta17-3-hydroxyC36:1-[acp] + NADP(+) | intracellular | 1.1.1.100 | MetaCyc_GHUD_1593_MONOMER or MetaCyc_GHUD_2766_MONOMER or MetaCyc_GHUD_3496_MONOMER or MetaCyc_GHUD_3671_MONOMER or MetaCyc_GHUD_4048_MONOMER | -
MNXR23864_i | H(+) + NADPH + a 3-oxo-hexanoyl-[acp] <=> an (R)-3-hydroxyhexanoyl-[acp] + NADP(+) | intracellular | 1.1.1.100 | MetaCyc_GHUD_911_MONOMER or MetaCyc_GHUD_1593_MONOMER or MetaCyc_GHUD_1829_MONOMER or MetaCyc_GHUD_2766_MONOMER or MetaCyc_GHUD_3496_MONOMER or MetaCyc_GHUD_3671_MONOMER or MetaCyc_GHUD_4048_MONOMER | -
MNXR23865_i | H2O + a trans hex-2-enoyl-[acp] <=> an (R)-3-hydroxyhexanoyl-[acp] | intracellular | 4.2.1.59 | - | -
MNXR20969_i | H(+) + a 3-oxo-cis-Δ9-hexadecenoyl-[acp] + NADPH <=> a 3R-hydroxy cis Δ9-hexadecenoyl-[acp] + NADP(+) | intracellular | 1.1.1.100 | MetaCyc_GHUD_1593_MONOMER or MetaCyc_GHUD_2766_MONOMER or MetaCyc_GHUD_3496_MONOMER or MetaCyc_GHUD_3671_MONOMER or MetaCyc_GHUD_4048_MONOMER | -
MNXR20970_i | a 3R-hydroxy cis Δ9-hexadecenoyl-[acp] <=> a trans-Δ3-cis-Δ9-hexadecenoyl-[acp] + H2O | intracellular | 4.2.1.59 | - | -
MNXR62742_i | H(+) + NADPH + a 3-oxo-docosapentaenoyl [acp] <=> NADP(+) + 3R-hydroxy-docosapentaenoyl [acp] | intracellular | 1.1.1.100 | MetaCyc_GHUD_911_MONOMER or MetaCyc_GHUD_1593_MONOMER or MetaCyc_GHUD_1829_MONOMER or MetaCyc_GHUD_2766_MONOMER or MetaCyc_GHUD_3496_MONOMER or MetaCyc_GHUD_3671_MONOMER or MetaCyc_GHUD_4048_MONOMER | -
MNXR64056_i | H(+) + a cis,cis-delta7,25-3-oxo-C44:2-[acp] + NADPH <=> a cis,cis-delta7,25-3-hydroxyC44:2-[acp] + NADP(+) | intracellular | 1.1.1.100 | MetaCyc_GHUD_1593_MONOMER or MetaCyc_GHUD_2766_MONOMER or MetaCyc_GHUD_3496_MONOMER or MetaCyc_GHUD_3671_MONOMER or MetaCyc_GHUD_4048_MONOMER | -
MNXR35716_i: NADPH2:quinone oxidoreductase | a quinone + NADPH <=> NADP(+) + semiquinone | intracellular | 1.6.5.5 | MetaCyc_GHUD_213_MONOMER or MetaCyc_GHUD_1679_MONOMER or MetaCyc_GHUD_2098_MONOMER | -
MNXR64080_i | H(+) + a cis-delta5-3-oxo-C24:1-[acp] + NADPH <=> a cis-delta5-3-hydroxyC24:1-[acp] + NADP(+) | intracellular | 1.1.1.100 | MetaCyc_GHUD_1593_MONOMER or MetaCyc_GHUD_2766_MONOMER or MetaCyc_GHUD_3496_MONOMER or MetaCyc_GHUD_3671_MONOMER or MetaCyc_GHUD_4048_MONOMER | -
MNXR23932_i | H(+) + a 3-oxo-stearoyl-[acp] + NADPH <=> a (R)-3-hydroxystearoyl-[acp] + NADP(+) | intracellular | 1.1.1.100 | MetaCyc_GHUD_911_MONOMER or MetaCyc_GHUD_1593_MONOMER or MetaCyc_GHUD_1829_MONOMER or MetaCyc_GHUD_2766_MONOMER or MetaCyc_GHUD_3496_MONOMER or MetaCyc_GHUD_3671_MONOMER or MetaCyc_GHUD_4048_MONOMER | -
MNXR23933_i | a trans-octadec-2-enoyl-[acp] + H2O <=> a (R)-3-hydroxystearoyl-[acp] | intracellular | 4.2.1.59 | - | -
MNXR64017_i | H(+) + a cis,cis-delta15,33-3-oxo-C52:2-[acp] + NADPH <=> a cis,cis-delta15,33-3-hydroxy C52:2-[acp] + NADP(+) | intracellular | 1.1.1.100 | MetaCyc_GHUD_1593_MONOMER or MetaCyc_GHUD_2766_MONOMER or MetaCyc_GHUD_3496_MONOMER or MetaCyc_GHUD_3671_MONOMER or MetaCyc_GHUD_4048_MONOMER | -
MNXR64024_i | H(+) + a cis,cis-delta5,23-3-oxo-C42:2-[acp] + NADPH <=> a cis,cis-delta5,23-3-hydroxyC42:2-[acp] + NADP(+) | intracellular | 1.1.1.100 | MetaCyc_GHUD_1593_MONOMER or MetaCyc_GHUD_2766_MONOMER or MetaCyc_GHUD_3496_MONOMER or MetaCyc_GHUD_3671_MONOMER or MetaCyc_GHUD_4048_MONOMER | -
MNXR24442_i | NADPH + a 3-oxo-behenoyl-[acp] <=> NADP(+) + a (R)-3-hydroxybehenoyl-[acp] | intracellular | 1.1.1.100 | MetaCyc_GHUD_1593_MONOMER or MetaCyc_GHUD_2766_MONOMER or MetaCyc_GHUD_3496_MONOMER or MetaCyc_GHUD_3671_MONOMER or MetaCyc_GHUD_4048_MONOMER | -
MNXR24505_i | H2O + a trans-docos-2-enoyl-[acp] <=> a (R)-3-hydroxybehenoyl-[acp] | intracellular | 4.2.1.- | - | -
MNXR19616_i | H(+) + NADPH + a 3-oxoacyl-[acp] <=> NADP(+) + a (3R)-3-hydroxyacyl-[acyl-carrier protein] | intracellular | 1.1.1.100 | MetaCyc_GHUD_911_MONOMER or MetaCyc_GHUD_1593_MONOMER or MetaCyc_GHUD_1829_MONOMER or MetaCyc_GHUD_2766_MONOMER or MetaCyc_GHUD_3496_MONOMER or MetaCyc_GHUD_3671_MONOMER or MetaCyc_GHUD_4048_MONOMER | -
MNXR19611_i | H2O + a trans-2-enoyl-[acyl-carrier protein] <=> a (3R)-3-hydroxyacyl-[acyl-carrier protein] | intracellular | 4.2.1.59 | MetaCyc_GHUD_911_MONOMER or MetaCyc_GHUD_1829_MONOMER | -
MNXR21510_i | H(+) + a 3-oxo-pimelyl-[acp] methyl ester + NADPH <=> a 3R-hydroxypimelyl-[acp] methyl ester + NADP(+) | intracellular | 1.1.1.100 | - | -
MNXR21511_i | a 3R-hydroxypimelyl-[acp] methyl ester <=> an enoylpimelyl-[acp] methyl ester + H2O | intracellular | 4.2.1.59 | - | -
MNXR64040_i | H(+) + a cis,cis-delta7,19-3-oxo-C38:2-[acp] + NADPH <=> a cis,cis-delta7,19-3-hydroxyC38:2-[acp] + NADP(+) | intracellular | 1.1.1.100 | MetaCyc_GHUD_1593_MONOMER or MetaCyc_GHUD_2766_MONOMER or MetaCyc_GHUD_3496_MONOMER or MetaCyc_GHUD_3671_MONOMER or MetaCyc_GHUD_4048_MONOMER | -
MNXR64074_i | H(+) + a cis,cis-delta21,39-3-oxo-C58:2-[acp] + NADPH <=> a cis,cis-delta21,39-3-hydroxyC58:2-[acp] + NADP(+) | intracellular | 1.1.1.100 | MetaCyc_GHUD_1593_MONOMER or MetaCyc_GHUD_2766_MONOMER or MetaCyc_GHUD_3496_MONOMER or MetaCyc_GHUD_3671_MONOMER or MetaCyc_GHUD_4048_MONOMER | -
MNXR64085_i | H(+) + a cis,cis-delta11,29-3-oxo-C48:2-[acp] + NADPH <=> a cis,cis-delta11,29-3-hydroxy C48:2-[acp] + NADP(+) | intracellular | 1.1.1.100 | MetaCyc_GHUD_1593_MONOMER or MetaCyc_GHUD_2766_MONOMER or MetaCyc_GHUD_3496_MONOMER or MetaCyc_GHUD_3671_MONOMER or MetaCyc_GHUD_4048_MONOMER | -
MNXR64091_i | H(+) + a cis,cis-delta19,31-3-oxo-C50:2-[acp] + NADPH <=> a cis,cis-delta19,31-3-hydroxyC50:2-[acp] + NADP(+) | intracellular | 1.1.1.100 | MetaCyc_GHUD_1593_MONOMER or MetaCyc_GHUD_2766_MONOMER or MetaCyc_GHUD_3496_MONOMER or MetaCyc_GHUD_3671_MONOMER or MetaCyc_GHUD_4048_MONOMER | -
MNXR20965_i | H(+) + a 3-oxo-cis-Δ7-tetradecenoyl-[acp] + NADPH <=> a 3R-hydroxy cis Δ7-tetradecenoyl-[acp] + NADP(+) | intracellular | 1.1.1.100 | MetaCyc_GHUD_1593_MONOMER or MetaCyc_GHUD_2766_MONOMER or MetaCyc_GHUD_3496_MONOMER or MetaCyc_GHUD_3671_MONOMER or MetaCyc_GHUD_4048_MONOMER | -
MNXR20966_i | a 3R-hydroxy cis Δ7-tetradecenoyl-[acp] <=> a trans-Δ3-cis-Δ7-tetradecenoyl-[acp] + H2O | intracellular | 4.2.1.59 | - | -
MNXR20967_i | H(+) + a trans-Δ3-cis-Δ7-tetradecenoyl-[acp] + NADPH <=> a cis-Δ7-tetradecenoyl-[acp] + NADP(+) | intracellular | 1.3.1.10 | MetaCyc_GHUD_1630_MONOMER or MetaCyc_GHUD_3838_MONOMER | -
MNXR37316_i | a 3-oxo-cis-Δ9-hexadecenoyl-[acp] + CO(2) + holo-[acyl-carrier protein] <=> a cis-Δ7-tetradecenoyl-[acp] + a malonyl-[acp] | intracellular | 2.3.1.41 | MetaCyc_GHUD_817_MONOMER or MetaCyc_GHUD_1120_MONOMER or MetaCyc_GHUD_1588_MONOMER or MetaCyc_GHUD_2502_MONOMER or MetaCyc_GHUD_3494_MONOMER or MetaCyc_GHUD_3498_MONOMER or MetaCyc_GHUD_4049_MONOMER or MetaCyc_GHUD_4050_MONOMER | -
MNXR64018_i | a cis-delta19-C38:1-[acp] + a malonyl-[acp] <=> a cis-delta21-3-oxo-C40:1-[acp] + CO(2) + holo-[acyl-carrier protein] | intracellular | 2.3.1.41 | MetaCyc_GHUD_817_MONOMER or MetaCyc_GHUD_1120_MONOMER or MetaCyc_GHUD_1588_MONOMER or MetaCyc_GHUD_2502_MONOMER or MetaCyc_GHUD_3494_MONOMER or MetaCyc_GHUD_3498_MONOMER or MetaCyc_GHUD_4049_MONOMER or MetaCyc_GHUD_4050_MONOMER | -
MNXR64043_i | H(+) + a cis-delta21-3-oxo-C40:1-[acp] + NADPH <=> a cis-delta21-3-hydroxyC40:1-[acp] + NADP(+) | intracellular | 1.1.1.100 | - | -
MNXR23892_i | H(+) + a 3-oxo-cis-vaccenoyl-[acp] + NADPH <=> a (R)-3-hydroxy-cis-vaccenoyl-[acp] + NADP(+) | intracellular | 1.1.1.100 | - | -
MNXR23893_i | a (R)-3-hydroxy-cis-vaccenoyl-[acp] <=> a cis-vaccen-2-enoyl-[acp] + H2O | intracellular | 4.2.1.59 | - | -
MNXR3146_i | H(+) + (S)-2-hydroxy-2-ethyl-3-oxobutanoate + NADPH <=> (2R,3R)-2,3-dihydroxy-3-methylpentanoate + NADP(+) | intracellular | 1.1.1.86 | MetaCyc_GHUD_598_MONOMER | -
MNXR64031_i | H(+) + a cis,cis-delta13,25-3-oxo-C44:2-[acp] + NADPH <=> a cis,cis-delta13,25-3-hydroxyC44:2-[acp] + NADP(+) | intracellular | 1.1.1.100 | MetaCyc_GHUD_1593_MONOMER or MetaCyc_GHUD_2766_MONOMER or MetaCyc_GHUD_3496_MONOMER or MetaCyc_GHUD_3671_MONOMER or MetaCyc_GHUD_4048_MONOMER | -
MNXR20718_i | an oxidized nitroaromatic compound + NADPH <=> a reduced nitroaromatic compound + NADP(+) | intracellular | 1.-.-.- | MetaCyc_GHUD_3582_MONOMER | -
MNXR64012_i | H(+) + a cis-delta19-3-oxo-C38:1-[acp] + NADPH <=> a cis-delta19-3-hydroxyC38:1-[acp] + NADP(+) | intracellular | 1.1.1.100 | - | -
MNXR23882_i | H(+) + NADPH + a 3-oxo-palmitoyl-[acp] <=> an (R)-3-hydroxypalmitoyl-[acp] + NADP(+) | intracellular | 1.1.1.100 | - | -